One subsystem of AGORA 1.03 Microbacterium oleivorans NBRC 103075, a genome-scale metabolic model of Microbacterium oleivorans NBRC 103075: 15 reactions and 20 genes.

- cellobiose + H2O -> 2 D-glucose in the cytosol. 1,4-beta-D-Glucan glucohydrolase (EC 3.2.1.21, 3.2.1.74), encoded by (g.241914.CDS.1045 or g.241914.CDS.1926 or g.241914.CDS.1255 or g.241914.CDS.1901) or g.241914.CDS.2009.
- H2O + alpha-Methyl-D-glucoside <-> D-glucose + methanol in the cytosol. beta-glucosidase (methyl-alpha-D-glucoside), encoded by g.241914.CDS.1926 or g.241914.CDS.1045 or g.241914.CDS.1255 or g.241914.CDS.1901.
- H2O + beta-Methylglucoside <-> D-glucose + methanol in the cytosol. beta-glucosidase, encoded by g.241914.CDS.1901 or g.241914.CDS.1045 or g.241914.CDS.1926 or g.241914.CDS.1255.
- Maltose + phosphate <-> beta D-Glucose 1-phosphate + D-glucose in the cytosol. Maltose phosphorylase, encoded by (g.241914.CDS.2427 or g.241914.CDS.2443) and (g.241914.CDS.2427 or g.241914.CDS.2443).
- phosphate + Trehalose <-> beta D-Glucose 1-phosphate + D-glucose in the cytosol. alpha,alpha-Trehalose:orthophosphate beta-D-glucosyltransferase, encoded by (g.241914.CDS.2427 or g.241914.CDS.2443) and (g.241914.CDS.2443 or g.241914.CDS.2427).
- cellobiose + H2O <-> 2 beta D-glucose in the cytosol. 1,4-beta-D-Glucan glucohydrolase, reversible, encoded by (g.241914.CDS.1255 or g.241914.CDS.1045 or g.241914.CDS.1926 or g.241914.CDS.1901) or g.241914.CDS.2402 or g.241914.CDS.2009.
- H2O + Sucrose 6-phosphate -> D-Fructose + D-Glucose 6-phosphate in the cytosol. beta-fructofuranosidase (EC 3.2.1.26), encoded by g.241914.CDS.846 or g.241914.CDS.1403 or g.241914.CDS.634.
- D-Glucose 6-phosphate + UDPglucose -> H+ + alpha,alpha-Trehalose 6-phosphate + UDP in the cytosol. alpha,alpha-trehalose-phosphate synthase (UDP-forming) (EC 2.4.1.15), encoded by g.241914.CDS.899.
- H2O + alpha,alpha-Trehalose 6-phosphate -> phosphate + Trehalose in the cytosol. trehalose-phosphatase (EC 3.1.3.12), encoded by g.241914.CDS.640.
- Trehalose <-> Maltose in the cytosol. maltose trehalose isomerase (EC 5.4.99.16), encoded by g.241914.CDS.1706.
- H2O + Maltose -> 2 D-glucose in the cytosol. Alpha-Glucosidase (EC 3.2.1.20), encoded by (g.241914.CDS.1363 or g.241914.CDS.1233) or (g.241914.CDS.161 or g.241914.CDS.45).
- H2O + Trehalose -> 2 D-glucose in the cytosol. Alpha, Alpha-Trehalase (EC 3.2.1.28), no gene assigned.
- Glycogen + phosphate -> D-Glucose 1-phosphate in the cytosol. glycogen phosphorylase, encoded by g.241914.CDS.650.
- 3-Phospho-D-glyceroyl phosphate + D-Glucose 1-phosphate <-> 3-Phospho-D-glycerate + Alpha-D-Glucose 1,6-bisphosphate in the cytosol. 3 phospho D glyceroyl phosphate alpha D glucose 1 phosphate 6 phosphotransferase, encoded by g.241914.CDS.1867.
- H2O + Maltose 6-phosphate -> D-Glucose 6-phosphate + D-glucose in the cytosol. maltose-6-phosphate hydrolase, no gene assigned.

Genes: g.241914.CDS.1045, g.241914.CDS.1926, g.241914.CDS.1255, g.241914.CDS.1901, g.241914.CDS.2009, g.241914.CDS.2402, g.241914.CDS.846, g.241914.CDS.1403, g.241914.CDS.634, g.241914.CDS.1867, g.241914.CDS.650, g.241914.CDS.1363, g.241914.CDS.1233, g.241914.CDS.161, g.241914.CDS.45, g.241914.CDS.2427, g.241914.CDS.2443, g.241914.CDS.1706, g.241914.CDS.640, g.241914.CDS.899

Subsystem: Starch and sucrose metabolism